EMBL GEMs Mycobacterium abscessus: Alanine and Aspartate Metabolism
Organism: Mycobacterium abscessus
7 reactions and 8 genes.
The model file names no subsystems; reactions are grouped by the subsystem or pathway that their identifiers have in BiGG, VMH, KEGG or MetaCyc, so a group may be only a fragment of its pathway.

reaction | equation | compartment | EC | gene rule | PMID
Alanine racemase | L-Alanine <=> D-Alanine | cytosol | 5.1.1.1 | YP_001704467.1 | -
L-alanine transaminase | 2-Oxoglutarate + L-Alanine <=> L-Glutamate + Pyruvate | cytosol | 2.6.1.2 | YP_001704117.1 | -
Aspartate transaminase | 2-Oxoglutarate + L-Aspartate <=> L-Glutamate + Oxaloacetate | cytosol | 2.6.1.1 | YP_001701436.1 or YP_001702070.1 or YP_001705021.1 | -
L-asparaginase | L-Asparagine + H2O => L-Aspartate + Ammonium | periplasm | 3.5.1.38 | - | -
L-asparaginase | L-Asparagine + H2O => L-Aspartate + Ammonium | cytosol | 3.5.1.38 | YP_001703435.1 | -
Asparagine synthase (glutamine-hydrolysing) | L-Aspartate + ATP + L-Glutamine + H2O => AMP + L-Asparagine + L-Glutamate + H+ + Diphosphate | cytosol | 6.3.5.4 | YP_001702696.1 | -
L-aspartate oxidase | L-Aspartate + H2O + O2 => Hydrogen peroxide + Ammonium + Oxaloacetate | cytosol | 1.4.3.2 | YP_001703407.1 | -

Genes: YP_001704467.1, YP_001704117.1, YP_001703435.1, YP_001702696.1, YP_001703407.1, YP_001701436.1, YP_001702070.1, YP_001705021.1